One subsystem of filtered-Reactions.tbl (DriesClose/Validation-PaRMMoSaHN), a genome-scale metabolic model of an organism or community that the file does not name: 8 reactions and 2 genes.

reaction | equation | compartment | EC | gene rule | PMID
(R)-Acetoin:NAD+ oxidoreductase | NAD + (-)-acetoin ⇌ H+ + NADH + DTYL | cytosol | 1.1.1.303 | - | -
pyruvate:pyruvate acetaldehydetransferase (decarboxylating) | 2 Pyruvate + H+ → CO2 + ALCTT | cytosol | 2.2.1.6, 4.1.3.18 | BPNJPA_04755 or BPNJPA_09125 | -
2-Acetolactate pyruvate-lyase (carboxylating) | ALCTT + TPP ⇌ Pyruvate + 2-Hydroxyethyl-ThPP | cytosol | 2.2.1.6, 4.1.3.18 | BPNJPA_04755 or BPNJPA_09125 | -
pyruvate:thiamin diphosphate acetaldehydetransferase (decarboxylating) | Pyruvate + H+ + TPP → CO2 + 2-Hydroxyethyl-ThPP | cytosol | 2.2.1.6, 4.1.3.18 | BPNJPA_04755 or BPNJPA_09125 | -
(S)-2-Aceto-2-hydroxybutanoate pyruvate-lyase (carboxylating) | 2-Hydroxyethyl-ThPP + 2-Oxobutyrate ⇌ TPP + 2-Aceto-2-hydroxybutanoate | cytosol | 2.2.1.6, 4.1.3.18 | BPNJPA_04755 or BPNJPA_09125 | -
(S)-2-Acetolactate pyruvate-lyase (carboxylating) | TPP + (2S)-2-hydroxy-2-methyl-3-oxobutanoate ⇌ Pyruvate + 2-Hydroxyethyl-ThPP | cytosol | 2.2.1.6, 4.1.3.18 | BPNJPA_04755 or BPNJPA_09125 | -
pyruvate:2-oxobutanoate acetaldehydetransferase (decarboxylating) | Pyruvate + H+ + 2-Oxobutyrate → CO2 + 2-Aceto-2-hydroxybutanoate | cytosol | 2.2.1.6, 4.1.3.18 | BPNJPA_04755 or BPNJPA_09125 | -
pyruvate:pyruvate acetaldehydetransferase (decarboxylating) | 2 Pyruvate + H+ → CO2 + (2S)-2-hydroxy-2-methyl-3-oxobutanoate | cytosol | 2.2.1.6, 4.1.3.18 | BPNJPA_04755 or BPNJPA_09125 | -

Genes: BPNJPA_04755, BPNJPA_09125

Subsystem: pyruvate fermentation to (R)-acetoin I